agita_genomic (mishakula-group/Dechloromonas_agitata_GSM): L-serine degradation
Organism: an organism or community that the file does not name
3 reactions and 1 gene.

- L-Serine-c0 => Pyruvate-c0 + NH3-c0 in the cytosol. L-serine ammonia-lyase (EC 4.3.1.19, 4.2.1.16), encoded by NZ_KI912532_1_993246_991717.
- L-Serine-c0 <=> H2O-c0 + Dehydroalanine-c0 in the cytosol. L-Serine hydro-lyase (EC 4.3.1.17, 4.2.1.13), encoded by NZ_KI912532_1_993246_991717.
- H2O-c0 + Dehydroalanine-c0 => Pyruvate-c0 + NH3-c0 in the cytosol. 2-Aminoacrylate aminohydrolase (EC 4.3.1.17, 4.2.1.13), encoded by NZ_KI912532_1_993246_991717.